AGORA2 Escherichia coli P0304816 13: Others
Organism: Escherichia coli P0304816 13
4 reactions and 5 genes.

- L-Carnitinyl-CoA <-> crotonobetainyl-CoA + H2O in the cytosol. Carnityl-CoA dehydratse (EC 4.2.1.149), encoded by ECP030481613_RS23815 or ECP030481613_RS0123900.
- 2,3-Dihydroxybenzoate + ATP + H+ -> (2,3-Dihydroxybenzoyl)adenylate + Diphosphate in the cytosol. 2,3-dihydroxybenzoate adenylate synthase (EC 2.7.7.58), encoded by ECP030481613_RS21265.
- NADP+ + Protein dithiol <-> H+ + NADPH + Protein disulfide in the cytosol. NADPH protein-disulfide oxidoreductase, encoded by ECP030481613_RS02555.
- H2O + Peptide-L-methionine + Oxidized thioredoxin <-> Peptide-L-methionine (R)-S-oxide + Reduced thioredoxin in the cytosol. Peptide-methionine thioredoxin-disulfide S-oxidoreductase, encoded by ECP030481613_RS15175.